Cardiolipin Biosynthesis CL(22:5(4Z,7Z,10Z,13Z,16Z)/18:2(9Z,12Z)/18:1(9Z)/16:0) (SMP0325311)

Organism: Mus musculus
Category: Metabolite Pathway / Metabolic

Summary:
Cardiolipin (CL) is an important component of the inner mitochondrial membrane where it constitutes about 20% of the total lipid composition. It is essential for the optimal function of numerous enzymes that are involved in mitochondrial energy metabolism (Wikipedia). Cardiolipin biosynthesis occurs mainly in the mitochondria, but there also exists an alternative synthesis route for CDP-diacylglycerol that takes place in the endoplasmic reticulum. This second route may supplement this pathway. All membrane-localized enzymes are coloured dark green in the image. First, dihydroxyacetone phosphate (or glycerone phosphate) from glycolysis is used by the cytosolic enzyme glycerol-3-phosphate dehydrogenase [NAD(+)] to synthesize sn-glycerol 3-phosphate. Second, the mitochondrial outer membrane enzyme glycerol-3-phosphate acyltransferase esterifies an acyl-group to the sn-1 position of sn-glycerol 3-phosphate to form 1-acyl-sn-glycerol 3-phosphate (lysophosphatidic acid or LPA). Third, the enzyme 1-acyl-sn-glycerol-3-phosphate acyltransferase converts LPA into phosphatidic acid (PA or 1,2-diacyl-sn-glycerol 3-phosphate) by esterifying an acyl-group to the sn-2 position of the glycerol backbone. PA is then transferred to the inner mitochondrial membrane to continue cardiolipin synthesis. Fourth, magnesium-dependent phosphatidate cytidylyltransferase catalyzes the conversion of PA into CDP-diacylglycerol. Fifth, CDP-diacylglycerol--glycerol-3-phosphate 3-phosphatidyltransferase synthesizes phosphatidylglycerophosphate (PGP). Sixth, phosphatidylglycerophosphatase and protein-tyrosine phosphatase dephosphorylates PGP to form phosphatidylglycerol (PG). Last, cardiolipin synthase catalyzes the synthesis of cardiolipin by transferring a phosphatidyl group from a second CDP-diacylglycerol to PG. It requires a divalent metal cation cofactor.

References:
PMID 3027100, PMID 3755721, PMID 3015943, PMID 1721057, PMID 16682971, PMID 16141072